NAD Metabolism in [Clostridium] asparagiforme DSM 15981
Subsystem of Clostridium asparagiforme DSM 15981 (cgj-tang/MAMBO_MCMC_run), a genome-scale metabolic model of [Clostridium] asparagiforme DSM 15981. It holds 6 reactions and 6 genes.
The model file names no subsystems; reactions are grouped by the subsystem or pathway that their identifiers have in BiGG, VMH, KEGG or MetaCyc, so a group may be only a fragment of its pathway.

1. L-aspartate:nad[c]P+ oxidoreductase (deaminating), EC 1.4.1.21
   L-aspartate(1-) + NADP+ → 2 H+ + Iminoaspartate + NADPH  (cytosol)
   Genes: 0000000.0.peg.5590

2. NAD synthase (glutamine-hydrolysing), EC 6.3.5.1
   ATP + Deamino-NAD+ + L-glutamine + H2O → AMP + L-glutamate(1-) + H+ + NAD+ + Diphosphate  (cytosol)
   Genes: 0000000.0.peg.1881

3. NMN phosphatase, EC 3.1.3.2
   ADP + H+ + NMN → ATP + N-Ribosylnicotinamide  (cytosol)
   Genes: 0000000.0.peg.3378

4. purine-nucleoside phosphorylase, EC 3.4.2.1
   phosphate + N-Ribosylnicotinamide ⇌ H+ + Nicotinamide + alpha-D-Ribose 1-phosphate  (cytosol)
   Genes: 0000000.0.peg.2180 or 0000000.0.peg.5156

5. nucleotide phosphatase, EC 2.4.2.1
   H+ + Nicotinate + alpha-D-Ribose 1-phosphate ⇌ Nicotinate D-ribonucleoside + phosphate  (cytosol)
   Genes: 0000000.0.peg.2180 or 0000000.0.peg.5156

6. Nicotinate D-ribonucleotide phosphohydrolase, EC 3.1.3.5
   H2O + Nicotinate D-ribonucleotide → Nicotinate D-ribonucleoside + phosphate  (cytosol)
   Genes: 0000000.0.peg.141

Genes: 0000000.0.peg.5590, 0000000.0.peg.1881, 0000000.0.peg.3378, 0000000.0.peg.2180, 0000000.0.peg.5156, 0000000.0.peg.141